One subsystem of AGORA2 Klebsiella pneumoniae JH1, a genome-scale metabolic model of Klebsiella pneumoniae JH1, version 2.01: 29 reactions and 59 genes.
Reactions are grouped by the subsystem they have in other AGORA2 strains.

- ammonioacetone + H2O + O2 => Hydrogen peroxide + methylglyoxal + Ammonium in the cytoplasm. Aminoacetone:Oxygen Oxidoreductase (Deaminating) (Flavin-Containing) (EC 1.4.3.21, 1.4.3.4, 1.4.3.6), encoded by JH1_RS0105485. Rhea 28189; KEGG R02529; MetaNetX MNXR95149.
- L-aspartate + ATP => 4-Phospho-L-aspartate + ADP in the cytoplasm. aspartate kinase, irreversible, encoded by 1037890.3.2989.peg or 1037890.3.3722.peg or 1037890.3.422.peg.
- L-Aspartate 4-semialdehyde + NADP+ + phosphate <=> 4-Phospho-L-aspartate + H+ + NADPH in the cytoplasm. aspartate-semialdehyde dehydrogenase (EC 1.2.1.11), encoded by 1037890.3.1866_2.peg or 1037890.3.2180_2.peg or 1037890.3.3913_2.peg. MetaNetX MNXR832.
- Choline sulfate + H2O => Choline + H+ + sulfate in the cytoplasm. Choline sulfate sulfohydrolase (EC 3.1.6.6), encoded by JH1_RS0108865. MetaNetX MNXR1156.
- Choline + NAD+ => betaine aldehyde + H+ + NADH in the cytoplasm. choline dehydrogenase (EC 1.1.1.-, 1.1.1.1), encoded by WP_004150827.1 or JH1_RS0117430 or WP_004151585.1 or WP_004188256.1 or WP_004183695.1 or JH1_RS0122110 or WP_004183982.1 or JH1_RS0121045 or WP_019704343.1 or JH1_RS0111480 or JH1_RS0120635 or JH1_RS0110405 or JH1_RS0115865 or WP_004178400.1 or JH1_RS01000000127950 or WP_009307654.1. Rhea 33054; KEGG R08557; MetaNetX MNXR96697.
- betaine aldehyde + H2O + NAD+ => glycine betaine + 2 H+ + NADH in the cytoplasm. betaine-aldehyde dehydrogenase (EC 1.2.1.8), encoded by JH1_RS0117425. Rhea 15308; KEGG R02565; MetaNetX MNXR96237.
- betaine aldehyde + H2O + NADP+ => glycine betaine + 2 H+ + NADPH in the cytoplasm. betaine-aldehyde dehydrogenase (EC 1.2.1.8), encoded by JH1_RS0117425. Rhea 30070; KEGG R02566; MetaNetX MNXR96238.
- creatine + H2O <=> Sarcosine + Urea in the cytoplasm. Creatine amidinohydrolase, encoded by JH1_RS0104565.
- L-homoserine + NAD+ <=> L-Aspartate 4-semialdehyde + H+ + NADH in the cytoplasm. homoserine dehydrogenase (NADH) (EC 1.1.1.3), encoded by 1037890.3.3722_1.peg or 1037890.3.422_1.peg. MetaNetX MNXR3044.
- L-homoserine + NADP+ <=> L-Aspartate 4-semialdehyde + H+ + NADPH in the cytoplasm. homoserine dehydrogenase (NADPH) (EC 1.1.1.3), encoded by 1037890.3.3722.peg or 1037890.3.422.peg. MetaNetX MNXR3045.
- ATP + L-homoserine => ADP + H+ + O-phosphonato-L-homoserine(2-) in the cytoplasm. homoserine kinase (EC 2.7.1.39), encoded by 1037890.3.3721_6.peg. Rhea 13988; KEGG R01771; MetaNetX MNXR100737.
- H2O + O-phosphonato-L-homoserine(2-) => phosphate + L-threonine in the cytoplasm. Threonine Synthase (EC 4.2.3.1), encoded by 1037890.3.3720.peg. KEGG R01466; MetaNetX MNXR104846.
- L-threonine => Acetaldehyde + Glycine in the cytoplasm. Threonine aldolase, encoded by 1037890.3.4241.peg.
- Glycine + H+ + Lipoylprotein => S-Aminomethyldihydrolipoylprotein + CO2 in the cytoplasm. glycine-cleavage complex (EC 1.4.4.2), encoded by JH1_RS0100010 or WP_004175607.1. MetaNetX MNXR55549.
- S-Aminomethyldihydrolipoylprotein + 5,6,7,8-Tetrahydrofolate => Dihydrolipolprotein + 5,10-Methylenetetrahydrofolate + Ammonium in the cytoplasm. glycine cleavage complex (EC 2.1.2.10), encoded by (JH1_RS0100015 and JH1_RS0100020) or JH1_RS0108910 or WP_004145656.1. MetaNetX MNXR82977.
- Dihydrolipolprotein + NAD+ => H+ + Lipoylprotein + NADH in the cytoplasm. glycine-cleavage complex (EC 1.8.1.4), encoded by (JH1_RS0100010 and JH1_RS0100015) or (JH1_RS0100015 and unknown genes or WP_019704331.1. MetaNetX MNXR2572.
- Acetyl-CoA + Glycine => L-2-amino-3-oxobutanoic acid + CoA in the cytoplasm. glycine C-acetyltransferase irreversible, encoded by 1037890.3.3075_4.peg.
- NAD+ + L-threonine => L-2-amino-3-oxobutanoic acid + H+ + NADH in the cytoplasm. L-threonine dehydrogenase (EC 1.1.1.103), encoded by 1037890.3.3074.peg. MetaNetX MNXR69968.
- L-threonine => 2-Oxobutanoate + Ammonium in the cytoplasm. L-Threonine Deaminase (EC 4.3.1.19), encoded by 1037890.3.1525_2.peg or 1037890.3.3201_3.peg or 1037890.3.4790_1.peg. KEGG R00996; MetaNetX MNXR104714.
- H2O + H+ + O-Carbamoyl-L-serine <=> CO2 + 2 Ammonium + Pyruvate in the cytoplasm. O-carbamoyl-L-serine ammonia-lyase (decarboxylating; pyruvate-forming), encoded by WP_004151445.1 or WP_004185440.1.
- Pyruvate + L-serine <=> L-alanine + 3-hydroxypyruvate in the cytoplasm. serine-pyruvate aminotransferase (EC 2.6.1.51), encoded by JH1_RS0111035 and JH1_RS0111035. KEGG R00585; MetaNetX MNXR104504.
- H+ + 3-hydroxypyruvate + NADH <=> D-glycerate + NAD+ in the cytoplasm. glycerate dehydrogenase (EC 1.1.1.29), encoded by WP_002901726.1 or WP_002901726.1. MetaNetX MNXR2769.
- H+ + 3-hydroxypyruvate + NADPH <=> D-glycerate + NADP+ in the cytoplasm. Glycerate dehydrogenase (NADP) (EC 1.1.1.79, 1.1.1.81), encoded by WP_002901726.1 or WP_002901726.1. MetaNetX MNXR3016.
- 3-Phospho-D-glycerate + NAD+ <=> 3-phosphonatooxypyruvate(3-) + H+ + NADH in the cytoplasm. 3-Phospho-D-glycerateNAD+ 2-oxidoreductase (EC 1.1.1.95), encoded by 1037890.3.3383.peg or 1037890.3.3384.peg or 1037890.3.897.peg. MetaNetX MNXR4184.
- 3-phosphonatooxypyruvate(3-) + L-glutamate => 2-Oxoglutarate + O-Phospho-L-serine in the cytoplasm. Phosphoserine Transaminase (EC 2.6.1.52), encoded by 1037890.3.4814_2.peg. Rhea 14332; KEGG R04173; MetaNetX MNXR103225.
- H2O + O-Phospho-L-serine => phosphate + L-serine in the cytoplasm. Phosphoserine Phosphatase (L-Serine) (EC 3.1.3.3), encoded by 1037890.3.1694_6.peg or 1037890.3.3738_4.peg or 1037890.3.4461_4.peg. Rhea 21211; KEGG R00582; MetaNetX MNXR103260.
- Hydrogen sulfide + L-serine => L-cysteine + H2O in the cytoplasm. L-Serine hydro-lyase (adding homocysteine), encoded by WP_004195693.1 or JH1_RS0113385. MetaNetX MNXR35532.
- L-serine + 5,6,7,8-Tetrahydrofolate => Glycine + H2O + 5,10-Methylenetetrahydrofolate in the cytoplasm. glycine hydroxymethyltransferase, encoded by 1037890.3.1703.peg.
- D-serine => Ammonium + Pyruvate in the cytoplasm. d_Serine deaminase (EC 4.3.1.18), encoded by JH1_RS0123395 or WP_004186258.1. MetaNetX MNXR84189.

Genes: JH1_RS0105485, 1037890.3.1866_2.peg, 1037890.3.2180_2.peg, 1037890.3.3913_2.peg, 1037890.3.2989.peg, 1037890.3.3722.peg, 1037890.3.422.peg, JH1_RS0117425, WP_004150827.1, JH1_RS0117430, WP_004151585.1, WP_004188256.1, WP_004183695.1, JH1_RS0122110, WP_004183982.1, JH1_RS0121045, WP_019704343.1, JH1_RS0111480, JH1_RS0120635, JH1_RS0110405, JH1_RS0115865, WP_004178400.1, JH1_RS01000000127950, WP_009307654.1, JH1_RS0108865, JH1_RS0104565, WP_004195693.1, JH1_RS0113385, JH1_RS0100010, WP_004175607.1, JH1_RS0100015, JH1_RS0100020, JH1_RS0108910, WP_004145656.1, WP_019704331.1, 1037890.3.1703.peg, 1037890.3.3075_4.peg, WP_002901726.1, 1037890.3.3722_1.peg, 1037890.3.422_1.peg, 1037890.3.3721_6.peg, WP_004151445.1, WP_004185440.1, 1037890.3.3383.peg, 1037890.3.3384.peg, 1037890.3.897.peg, 1037890.3.4814_2.peg, 1037890.3.1694_6.peg, 1037890.3.3738_4.peg, 1037890.3.4461_4.peg, JH1_RS0123395, WP_004186258.1, JH1_RS0111035, 1037890.3.4241.peg, 1037890.3.3074.peg, 1037890.3.1525_2.peg, 1037890.3.3201_3.peg, 1037890.3.4790_1.peg, 1037890.3.3720.peg

Subsystem: Glycine, serine, alanine, and threonine metabolism